One subsystem of Path2Models BMID000000141139, a genome-scale metabolic model of Stenotrophomonas maltophilia (strain R551-3): 29 reactions and 35 genes.
The model assigns no subsystems; reactions are grouped by the KEGG pathway of their KEGG reaction, so a group may be only a fragment of its pathway. Arrows are two-way because the pipeline did not curate directions.

1. CDP-diacylglycerol:L-serine 3-phosphatidyltransferase, EC 2.7.8.8
   H(+) + CMP + 3-sn-phosphatidyl-L-serine <-> a CDP-diacylglycerol + L-serine  (intracellular)
   Genes: Smal_0529 or Smal_2417 or MetaCyc_GH1H_541_MONOMER or MetaCyc_GH1H_2478_MONOMER
   KEGG R01800

2. CTP:phosphatidate cytidyltransferase, EC 2.7.7.41
   H(+) + diphosphate(3-) + a CDP-diacylglycerol <-> H(+) + a 1,2-diacylglycerol-3-phosphate + CTP(3-)  (intracellular)
   Genes: Smal_1260 or Smal_3655 or MetaCyc_GH1H_1294_MONOMER or MetaCyc_GH1H_3731_MONOMER
   KEGG R01799

3. acyl-CoA:1-acyl-sn-glycerol-3-phosphate 2-O-acyltransferase, EC 2.3.1.51
   a 1,2-diacylglycerol-3-phosphate + CoA <-> 1-acyl-sn-glycerol 3-phosphate + acyl-CoA  (intracellular)
   Genes: Smal_0103
   KEGG R02241

4. acyl-CoA:sn-glycerol-3-phosphate 1-O-acyltransferase, EC 2.3.1.15
   CoA + 1-acyl-sn-glycerol 3-phosphate <-> acyl-CoA + sn-glycerol 3-phosphate(2-)  (intracellular)
   Genes: Smal_0056 or MetaCyc_GH1H_56_MONOMER
   KEGG R00851

5. Phosphatidylglycerol cholinephosphohydrolase, EC 3.1.4.3
   H2O + sn-glycerol 3-phosphate(2-) <-> H(+) + 1,2-diacyl-sn-glycerol + sn-glycerol 3-phosphate(2-)  (intracellular)
   Genes: Smal_1494
   KEGG R02027

6. ATP:1,2-diacylglycerol 3-phosphotransferase, EC 2.7.1.107
   H(+) + a 1,2-diacylglycerol-3-phosphate + ADP <-> ATP + 1,2-diacyl-sn-glycerol  (intracellular)
   Genes: Smal_0655 or Smal_2262 or MetaCyc_GH1H_668_MONOMER or MetaCyc_GH1H_2316_MONOMER
   KEGG R02240

7. Phosphatidylcholine cholinephosphohydrolase, EC 3.1.4.3
   H(+) + choline phosphate + 1,2-diacyl-sn-glycerol <-> a 1,2-diacyl-sn-glycero-3-phosphocholine + H2O  (intracellular)
   Genes: Smal_1494 or MetaCyc_GH1H_1541_MONOMER
   KEGG R01312

8. Phosphatidylcholine 1-acylhydrolase, EC 3.1.1.32
   H(+) + 2-acylglycerophosphocholine + fatty acid anion <-> H(+) + a 1,2-diacyl-sn-glycero-3-phosphocholine + H2O  (intracellular)
   Genes: Smal_2651 or MetaCyc_GH1H_2712_MONOMER
   KEGG R01314, R01316

9. Phosphatidylcholine 2-acylhydrolase, EC 3.1.1.4
   H(+) + fatty acid anion + 1-acylglycerophosphocholine <-> H(+) + a 1,2-diacyl-sn-glycero-3-phosphocholine + H2O  (intracellular)
   Genes: Smal_2651
   KEGG R01313, R01315

10. Phosphatidylcholine phosphatidohydrolase, EC 3.1.4.4
   H(+) + a 1,2-diacylglycerol-3-phosphate + choline <-> a 1,2-diacyl-sn-glycero-3-phosphocholine + H2O  (intracellular)
   KEGG R01310

11. Phosphatidylethanolamine ethanolaminephosphohydrolase, EC 3.1.4.3
   H2O + sn-glycero-3-phosphoethanolamine zwitterion <-> phosphoethanolamine + 1,2-diacyl-sn-glycerol  (intracellular)
   Genes: Smal_1494
   KEGG R02052

12. 1,2-diacyl-sn-glycerol 3-phosphate phosphohydrolase, EC 3.1.3.4, 3.1.3.81
   1,2-diacyl-sn-glycerol + phosphate <-> a 1,2-diacylglycerol-3-phosphate + H2O  (intracellular)
   Genes: Smal_0655 or Smal_2262
   KEGG R02239

13. CDP-diacylglycerol phosphatidylhydrolase, EC 3.6.1.26
   H2O + a CDP-diacylglycerol <-> 2 H(+) + a 1,2-diacylglycerol-3-phosphate + CMP  (intracellular)
   Genes: Smal_2355 or MetaCyc_GH1H_2409_MONOMER
   KEGG R01797

14. CTP:1,2-diacyl-sn-glycerol 3-phosphotransferase, EC 2.7.1.174
   H(+) + a 1,2-diacylglycerol-3-phosphate + CDP <-> 1,2-diacyl-sn-glycerol + CTP(3-)  (intracellular)
   Genes: Smal_0655 or Smal_2262
   KEGG R09944

15. sn-Glycero-3-phosphoethanolamine glycerophosphohydrolase, EC 3.1.4.2, 3.1.4.46
   H2O + sn-glycero-3-phosphoethanolamine zwitterion <-> H(+) + ethanolamine + sn-glycerol 3-phosphate(2-)  (intracellular)
   Genes: Smal_4038
   KEGG R01470

16. L-1-phosphatidylethanolamine:L-serine phosphatidyltransferase, EC 2.7.8.29
   ethanolamine + 3-sn-phosphatidyl-L-serine <-> sn-glycero-3-phosphoethanolamine zwitterion + L-serine  (intracellular)
   Genes: Smal_2859
   KEGG R07376

17. Phosphatidylethanolamine 2-acylhydrolase, EC 3.1.1.4
   H2O + sn-glycero-3-phosphoethanolamine zwitterion <-> H(+) + fatty acid anion + 1-acyl-sn-glycero-3-phosphoethanolamine  (intracellular)
   Genes: Smal_2651
   KEGG R02053

18. Phosphatidylserine 1-acylhydrolase, EC 3.1.1.32
   H2O + 3-sn-phosphatidyl-L-serine <-> 2-acyl-sn-glycero-3-phosphoserine + fatty acid anion  (intracellular)
   Genes: Smal_2651
   KEGG R04034

19. Phosphatidylethanolamine 1-acylhydrolase, EC 3.1.1.32
   H2O + sn-glycero-3-phosphoethanolamine zwitterion <-> H(+) + fatty acid anion + 2-acyl-sn-glycero-3-phosphoethanolamine  (intracellular)
   Genes: Smal_2651 or MetaCyc_GH1H_2712_MONOMER
   KEGG R02054

20. R02744, EC 3.1.1.5
   H2O + 2-acylglycerophosphocholine <-> H(+) + L-alpha-glycerophosphocholine + fatty acid anion  (intracellular)
   Genes: MetaCyc_GH1H_664_MONOMER
   KEGG R02744, R02747

21. sn-Glycero-3-phosphocholine glycerophosphohydrolase, EC 3.1.4.2, 3.1.4.46
   H2O + L-alpha-glycerophosphocholine <-> H(+) + sn-glycerol 3-phosphate(2-) + choline  (intracellular)
   Genes: Smal_4038
   KEGG R01030

22. sn-Glycerol-3-phosphate:NAD+ 2-oxidoreductase, EC 1.1.1.261, 1.1.1.8, 1.1.1.94
   H(+) + NADH(2-) + glycerone phosphate <-> sn-glycerol 3-phosphate(2-) + NAD(+)  (intracellular)
   Genes: Smal_0136
   KEGG R00842

23. sn-Glycerol-3-phosphate:NADP+ 2-oxidoreductase, EC 1.1.1.261, 1.1.1.94
   H(+) + NADPH + glycerone phosphate <-> NADP(+) + sn-glycerol 3-phosphate(2-)  (intracellular)
   Genes: Smal_0136 or MetaCyc_GH1H_3599_MONOMER or MetaCyc_GH1H_136_MONOMER
   KEGG R00844

24. sn-Glycerol-3-phosphate:(acceptor) 2-oxidoreductase, EC 1.1.5.3, 1.1.99.5
   H(+) + sn-glycerol 3-phosphate(2-) + FAD <-> H(+) + FADH2 + glycerone phosphate  (intracellular)
   Genes: Smal_3524
   KEGG R00848

25. CDP-diacylglycerol:sn-glycerol-3-phosphate 3-phosphatidyltransferase, EC 2.7.8.5
   H(+) + CMP + 3-(3-sn-phosphatidyl)-sn-glycerol 1-phosphate <-> a CDP-diacylglycerol + sn-glycerol 3-phosphate(2-)  (intracellular)
   Genes: Smal_1404 or Smal_3660 or MetaCyc_GH1H_1444_MONOMER
   KEGG R01801

26. CDP-diacylglycerol:phosphatidylglycerol 3-phosphatidyltransferase, EC 2.7.8.-, 2.7.8.5
   H(+) + CMP + a cardiolipin <-> a CDP-diacylglycerol + sn-glycerol 3-phosphate(2-)  (intracellular)
   Genes: Smal_0012 or Smal_3949
   KEGG R02030

27. R07390, EC 2.7.8.-
   alditol + a cardiolipin <-> 2 sn-glycerol 3-phosphate(2-)  (intracellular)
   Genes: Smal_0012 or Smal_3949
   KEGG R07390

28. Phosphatidylglycerophosphate phosphohydrolase, EC 3.1.3.27
   H2O + 3-(3-sn-phosphatidyl)-sn-glycerol 1-phosphate <-> sn-glycerol 3-phosphate(2-) + phosphate  (intracellular)
   KEGG R02029

29. Phsophatidyl-L-serine carboxy-lyase, EC 4.1.1.65
   H(+) + 3-sn-phosphatidyl-L-serine <-> CO(2) + sn-glycero-3-phosphoethanolamine zwitterion  (intracellular)
   Genes: Smal_2859 or MetaCyc_GH1H_1916_MONOMER or MetaCyc_GH1H_2929_MONOMER
   KEGG R02055

Subsystem: Glycerophospholipid metabolism